1950527.0 (lanl/friendlyNets): Peptidoglycan biosynthesis
Organism: Bacteroidales bacterium UBA3834
6 reactions and 7 genes.
The model file names no subsystems; reactions are grouped by the subsystem or pathway that their identifiers have in BiGG, VMH, KEGG or MetaCyc, so a group may be only a fragment of its pathway.

- Undecaprenyl-diphospho-N-acetylmuramoyl-(N-acetylglucosamine)-L-alanyl-gamma-D-glutamyl-L-lysyl-D-alanyl-D-alanine + ATP + NH3 → Undecaprenyl-diphospho-N-acetylmuramoyl-(N-acetylglucosamine)-L-alanyl-D-isoglutaminyl-L-lysyl-D-alanyl-D-alanine + ADP + Phosphate + H+ in the cytosol. Undecaprenyl-diphospho-N-acetylmuramoyl-(N-acetylglucosamine)-L-alanyl-gamma-D-glutamyl-L-lysyl-D-alanyl-D-alanine:ammonia ligase (ADP-forming) (EC 6.3.5.-), encoded by MDA3823740.1.
- Ala-Ala + UDP-N-acetylmuramoyl-L-alanyl-gamma-D-glutamyl-L-lysine + ATP → ADP + Phosphate + H+ + UDPMurAc(oyl-L-Ala-D-gamma-Glu-L-Lys-D-Ala-D-Ala) in the cytosol. UDP-N-acetylmuramoyl-L-alanyl-D-glutamyl-L-lysine:alanyl-D-alanine (EC 6.3.2.10), encoded by MDA3823062.1 or MDA3821583.1 or MDA3823487.1.
- Undecaprenylphosphate + UDPMurAc(oyl-L-Ala-D-gamma-Glu-L-Lys-D-Ala-D-Ala) ⇌ MurAc(oyl-L-Ala-D-gamma-Glu-L-Lys-D-Ala-D-Ala)-diphospho- undecaprenol + UMP in the cytosol. UDPMurAc(oyl-L-Ala-D-gamma-Glu-L-Lys-D-Ala-D-Ala):undecaprenyl-phosphate phospho-N-acetylmuramoyl-pentapeptide-transferase (EC 2.7.8.13), encoded by MDA3821582.1 or MDA3823564.1.
- UDP-N-acetylmuramoyl-L-alanyl-D-glutamyl-6-carboxy-L-lysyl-D-alanyl- D-alanine + Undecaprenylphosphate ⇌ Undecaprenyl-diphospho-N-acetylmuramoyl-L-alanyl-D-glutamyl-meso-2-6-diaminopimeloyl-D-alanyl-D-alanine + UMP in the cytosol. UDP-N-acetylmuramoyl-L-alanyl-gamma-D-glutamyl-meso-2,6-diaminopimeloyl-D-alanyl-D-alanine:undecaprenyl-phosphate phospho-N-acetylmuramoyl-pentapeptide-transferase (EC 2.7.8.13), encoded by MDA3821582.1 or MDA3823564.1.
- UDP-N-acetylglucosamine + Undecaprenyl-diphospho-N-acetylmuramoyl-L-alanyl-D-glutamyl-meso-2-6-diaminopimeloyl-D-alanyl-D-alanine → UDP + Undecaprenyl-diphospho-N-acetylmuramoyl--N-acetylglucosamine-L-ala-D-glu-meso-2-6-diaminopimeloyl-D-ala-D-ala in the cytosol. UDP-N-acetyl-D-glucosamine:undecaprenyl-diphospho-N-acetylmuramoyl-L-alanyl-gamma-D-glutamyl-meso-2,6-diaminopimeloyl-D-alanyl-D-alanine 4-beta-N-acetylglucosaminlytransferase (EC 2.4.1.227), no gene assigned.
- H2O + Bactoprenyl diphosphate → Phosphate + 2 H+ + Undecaprenylphosphate in the cytosol. Undecaprenyl-diphosphate phosphohydrolase (EC 3.6.1.27), encoded by MDA3822940.1.

Genes: MDA3821582.1, MDA3823564.1, MDA3823740.1, MDA3823062.1, MDA3821583.1, MDA3823487.1, MDA3822940.1